Histidine metabolism in Saccharomyces cerevisiae S288C
Subsystem of The Consensus Genome-Scale Metabolic Model of Yeast (hongzhonglu/digital_cell_course), a genome-scale metabolic model of Saccharomyces cerevisiae S288C. It holds 11 reactions and 8 genes.

- ATP + PRPP => 5-phosphoribosyl-ATP + diphosphate in the cytoplasm. ATP phosphoribosyltransferase (EC 2.4.2.17), encoded by HIS1 [YER055C].
- 5-phosphoribosyl-ATP + H2O => 1-(5-phosphoribosyl)-5'-AMP + diphosphate + H+ in the cytoplasm. phosphoribosyl-ATP pyrophosphatase (EC 1.1.1.23, 3.5.4.19, 3.6.1.31), encoded by HIS4 [YCL030C].
- 1-(5-phosphoribosyl)-5'-AMP + H2O => 1-(5-phospho-D-ribosyl)-5-[(5-phospho-D-ribosylamino)methylideneamino]imidazole-4-carboxamide in the cytoplasm. phosphoribosyl-AMP cyclohydrolase (EC 1.1.1.23, 3.5.4.19, 3.6.1.31), encoded by HIS4 [YCL030C]. PMID 7049842.
- 1-(5-phospho-D-ribosyl)-5-[(5-phospho-D-ribosylamino)methylideneamino]imidazole-4-carboxamide => 5-[(5-phospho-1-deoxy-D-ribulos-1-ylamino)methylideneamino]-1-(5-phospho-D-ribosyl)imidazole-4-carboxamide in the cytoplasm. 1-(5-phosphoribosyl)-5-[(5-phosphoribosylamino)methylideneamino)imidazole-4-carboxamide isomerase (EC 5.3.1.16), encoded by HIS6 [YIL020C].
- 5-[(5-phospho-1-deoxy-D-ribulos-1-ylamino)methylideneamino]-1-(5-phospho-D-ribosyl)imidazole-4-carboxamide + L-glutamine => AICAR + D-erythro-1-(imidazol-4-yl)glycerol 3-phosphate + H+ + L-glutamate in the cytoplasm. Imidazole-glycerol-3-phosphate synthase (EC 2.4.2.-, 4.1.3.-), encoded by HIS7 [YBR248C].
- D-erythro-1-(imidazol-4-yl)glycerol 3-phosphate => 3-(imidazol-4-yl)-2-oxopropyl dihydrogen phosphate + H2O in the cytoplasm. imidazoleglycerol-phosphate dehydratase (EC 4.2.1.19), encoded by HIS3 [YOR202W].
- 3-(imidazol-4-yl)-2-oxopropyl dihydrogen phosphate + L-glutamate => 2-oxoglutarate + L-histidinol phosphate in the cytoplasm. histidinol-phosphate transaminase (EC 2.6.1.9), encoded by HIS5 [YIL116W].
- H2O + L-histidinol phosphate => L-histidinol + phosphate in the cytoplasm. histidinol-phosphatase (EC 3.1.3.15), encoded by HIS2 [YFR025C].
- H2O + L-histidinol + 2 NAD => 3 H+ + L-histidine + 2 NADH in the cytoplasm. histidinol dehydrogenase (EC 1.1.1.23, 3.5.4.19, 3.6.1.31), encoded by HIS4 [YCL030C].
- L-histidine + S-adenosyl-L-methionine => H+ + N(pros)-methyl-L-histidine + S-adenosyl-L-homocysteine in the cytoplasm. hnRNP arginine N-methyltransferase (EC 2.1.1.-), encoded by HMT1 [YBR034C]. PMID 8647869. MetaNetX ID curated (PR #220)
- H2O + raffinose => D-fructose + melibiose in the extracellular. raffinose invertase, no gene assigned. PMID 4967422. model.S(612,2007) curated (PR #222)